C5-Branched dibasic acid metabolism - Brucella canis HSK A52141
KEGG pathway bsk00660
Organism: Brucella canis HSK A52141 (Prokaryotes > Bacteria > Alphaproteobacteria > Brucella)
The steps and any description are KEGG's general ones. This genome's genes are matched to them by orthology.
Class: Metabolism > Carbohydrate metabolism

## Isoleucine biosynthesis, pyruvate => 2-oxobutanoate (module M00535, partly present)
Step 1: Pyruvate => (R)-2-Methylmalate. Reaction R07399. No gene is listed for this step.
Step 2: (R)-2-Methylmalate <=> 2-Methylmaleate. (R)-2-Methylmalate <=> 2-Methylmaleate + H2O (R03896, EC 4.2.1.35). Catalysed by 3-isopropylmalate/(R)-2-methylmalate dehydratase large subunit: BCA52141_I2154; 3-isopropylmalate/(R)-2-methylmalate dehydratase small subunit: BCA52141_II1795.
Step 3: 2-Methylmaleate <=> D-erythro-3-Methylmalate. 2-Methylmaleate + H2O <=> D-erythro-3-Methylmalate (R03898, EC 4.2.1.35). Catalysed by 3-isopropylmalate/(R)-2-methylmalate dehydratase large subunit: BCA52141_I2154; 3-isopropylmalate/(R)-2-methylmalate dehydratase small subunit: BCA52141_II1795.
Step 4: D-erythro-3-Methylmalate <=> 2-Oxobutanoate. 2-Oxobutanoate + CO2 + NADH + H+ <=> D-erythro-3-Methylmalate + NAD+ (R00994, EC 1.1.1.85). Catalysed by 3-isopropylmalate dehydrogenase: BCA52141_II1780.

## Further reactions
Pyruvate => (S)-2-Acetolactate. (S)-2-Acetolactate + CO2 <=> 2 Pyruvate (R00226, EC 2.2.1.6). Catalysed by acetolactate synthase I/II/III large subunit: BCA52141_I2959, BCA52141_II1668; acetolactate synthase I/III small subunit: BCA52141_I2961.
Itaconate <=> Itaconyl-CoA. ATP + Itaconate + CoA <=> ADP + Orthophosphate + Itaconyl-CoA (R02404, EC 6.2.1.5). Catalysed by succinyl-CoA synthetase alpha subunit: BCA52141_I2122; succinyl-CoA synthetase beta subunit: BCA52141_I2121.
Itaconyl-CoA <=> Itaconate. Succinyl-CoA + Itaconate <=> Succinate + Itaconyl-CoA (R02407, EC 2.8.3.-). Catalysed by itaconate CoA-transferase: BCA52141_II0978.
(S)-2-Methylmalate <=> (3S)-Citramalyl-CoA. Succinyl-CoA + (S)-2-Methylmalate <=> Succinate + (3S)-Citramalyl-CoA (R03154, EC 2.8.3.22). Catalysed by itaconate CoA-transferase: BCA52141_II0978.
